One subsystem of Path2Models BMID000000140219, a genome-scale metabolic model of Klebsiella pneumoniae subsp. pneumoniae NTUH-K2044: 48 reactions and 55 genes.
The model assigns no subsystems; reactions are grouped by the KEGG pathway of their KEGG reaction, so a group may be only a fragment of its pathway. Arrows are two-way because the pipeline did not curate directions.

1. GDP-L-fucose:NADP+ 4-oxidoreductase (3,5-epimerizing), EC 1.1.1.271
   H(+) + GDP-4-dehydro-6-deoxy-alpha-D-mannose(2-) + NADPH <=> GDP-beta-L-fucose(2-) + NADP(+)  (intracellular)
   Genes: KP1_3709

2. UDP-N-acetylmuramate:NADP+ oxidoreductase, EC 1.1.1.158
   H(+) + UDP-N-acetyl-3-O-(1-carboxylatovinyl)-alpha-D-glucosamine + NADPH <=> NADP(+) + UDP-N-acetyl-alpha-D-muramate  (intracellular)
   Genes: KP1_0209

3. UDP-N-acetylmuramate:NADP+ oxidoreductase, EC 1.1.1.158
   H(+) + NADH(2-) + UDP-N-acetyl-3-O-(1-carboxylatovinyl)-alpha-D-glucosamine <=> UDP-N-acetyl-alpha-D-muramate + NAD(+)  (intracellular)
   Genes: KP1_0209

4. UDP-glucose:NAD+ 6-oxidoreductase, EC 1.1.1.22
   H2O + UDP-D-glucose(2-) + 2 NAD(+) <=> 3 H(+) + 2 NADH(2-) + UDP-alpha-D-glucuronate(3-)  (intracellular)
   Genes: KP1_3701

5. UDP-N-acetyl-D-mannosamine:NAD+ 1-oxidoreductase, EC 1.1.1.336
   H2O + 2 NAD(+) + UDP-N-acetyl-alpha-D-mannosamine <=> 3 H(+) + 2 NADH(2-) + UDP-N-acetyl-alpha-D-mannosaminouronate  (intracellular)
   Genes: KP1_0149

6. R07658, EC 1.1.1.305
   NAD(+) + UDP-alpha-D-glucuronate(3-) <=> NADH(2-) + CO(2) + UDP-beta-L-threo-pentopyranos-4-ulose(2-)  (intracellular)
   Genes: KP1_5182

7. R07659, EC 2.6.1.87
   UDP-4-amino-4-deoxy-beta-L-arabinose + 2-oxoglutarate <=> UDP-beta-L-threo-pentopyranos-4-ulose(2-) + L-glutamate  (intracellular)
   Genes: KP1_5185

8. L-glutamine:D-fructose-6-phosphate isomerase (deaminating), EC 2.6.1.16
   L-glutamine zwitterion + beta-D-fructofuranose 6-phosphate(2-) <=> 2-ammonio-2-deoxy-D-glucopyranose 6-phosphate(1-) + L-glutamate  (intracellular)
   Genes: KP1_5507 or KP1_1650 or KP1_2111

9. D-glucosamine-6-phosphate aminohydrolase (ketol isomerizing), EC 3.5.99.6
   H2O + 2-ammonio-2-deoxy-D-glucopyranose 6-phosphate(1-) <=> NH4(+) + beta-D-fructofuranose 6-phosphate(2-)  (intracellular)
   Genes: KP1_1650 or KP1_2111 or KP1_5507

10. alpha-D-Glucose 6-phosphate ketol-isomerase, EC 5.3.1.9
   beta-D-fructofuranose 6-phosphate(2-) <=> alpha-D-glucose 6-phosphate(2-)  (intracellular)
   Genes: KP1_0264

11. Protein-N(pai)-phosphohistidine:sugar N(pai)-phosphotransferase, EC 2.7.1.69
   2 H(+) + alpha-D-glucose 6-phosphate(2-) + Protein histidine <=> D-glucopyranose + Protein N(pi)-phospho-L-histidine  (intracellular)
   Genes: KP1_1307 or KP1_2090 or KP1_2520 or KP1_4012

12. Protein-N(pai)-phosphohistidine:sugar N(pai)-phosphotransferase, EC 2.7.1.69
   2 H(+) + D-mannopyranose 6-phosphate(2-) + Protein histidine <=> D-mannopyranose + Protein N(pi)-phospho-L-histidine  (intracellular)
   Genes: KP1_0760 or KP1_0761 or KP1_0762 or KP1_0763 or KP1_1482 or KP1_1483 or KP1_1484 or KP1_1485 or KP1_3458 or KP1_3459 or KP1_3460

13. Protein-N(pai)-phosphohistidine:sugar N(pai)-phosphotransferase, EC 2.7.1.69
   2 H(+) + N-acetyl-beta-muramate 6-phosphate + Protein histidine <=> N-acetylmuramate + Protein N(pi)-phospho-L-histidine  (intracellular)
   Genes: KP1_4012 or KP1_5411

14. Protein-N(pai)-phosphohistidine:sugar N(pai)-phosphotransferase, EC 2.7.1.69
   2 H(+) + N-acetyl-D-glucosamine 6-phosphate + Protein histidine <=> N-acetyl-D-glucosamine + Protein N(pi)-phospho-L-histidine  (intracellular)
   Genes: KP1_1651

15. D-Mannitol:NAD+ 2-oxidoreductase, EC 2.7.1.59
   H(+) + N-acetyl-D-glucosamine 6-phosphate + ADP <=> N-acetyl-D-glucosamine + ATP  (intracellular)
   Genes: KP1_2110

16. chitobiose N-acetylglucosaminohydrolase, EC 3.2.1.52
   N,N'-diacetylchitobiose + H2O <=> 2 N-acetyl-D-glucosamine  (intracellular)
   Genes: KP1_2096

17. D-Mannitol:NAD+ 2-oxidoreductase, EC 3.2.1.14
   H2O + chitin <=> N-acetyl-D-glucosamine + chitin  (intracellular)
   Genes: KP1_2226

18. [1,4-(N-Acetyl-beta-D-glucosaminyl)]n glycanohydrolase, EC 3.2.1.14
   H2O + chitin <=> N-acetyl-D-glucosaminide + chitin  (intracellular)
   Genes: KP1_2226

19. ATP:D-mannose 6-phosphotransferase, EC 2.7.1.1, 2.7.1.7
   H(+) + D-mannopyranose 6-phosphate(2-) + ADP <=> D-mannopyranose + ATP  (intracellular)
   Genes: KP1_0760 or KP1_0761 or KP1_0762 or KP1_0763 or KP1_1482 or KP1_1483 or KP1_1484 or KP1_1485 or KP1_3458 or KP1_3459 or KP1_3460

20. alpha-D-Glucose 1-phosphate 1,6-phosphomutase, EC 5.4.2.10, 5.4.2.2, 5.4.2.5, 5.4.2.6, 5.4.2.8
   alpha-D-glucose 6-phosphate(2-) <=> alpha-D-glucose 1-phosphate(2-)  (intracellular)
   Genes: KP1_1664

21. UTP:alpha-D-glucose-1-phosphate uridylyltransferase, EC 2.7.7.9
   H(+) + diphosphate(3-) + UDP-D-glucose(2-) <=> H(+) + UTP (3-) + alpha-D-glucose 1-phosphate(2-)  (intracellular)
   Genes: KP1_3315 or KP1_3726

22. UDP-glucose:alpha-D-galactose-1-phosphate uridylyltransferase, EC 2.7.7.12
   alpha-D-galactose 1-phosphate(2-) + UDP-D-glucose(2-) <=> alpha-D-glucose 1-phosphate(2-) + UDP-alpha-D-galactose  (intracellular)
   Genes: KP1_1716

23. ATP:alpha-D-glucose-1-phosphate adenylyltransferase, EC 2.7.7.27
   H(+) + ATP + alpha-D-glucose 1-phosphate(2-) <=> diphosphate(3-) + ADP-D-glucose  (intracellular)
   Genes: KP1_5129

24. GTP:alpha-D-mannose-1-phosphate guanylyltransferase, EC 2.7.7.13
   H(+) + GTP + alpha-D-mannose 1-phosphate(2-) <=> diphosphate(3-) + GDP-alpha-D-mannose  (intracellular)
   Genes: KP1_3703

25. GDP-mannose 4,6-hydro-lyase (GDP-4-dehydro-6-deoxy-D-mannose-forming), EC 4.2.1.47
   H2O + GDP-4-dehydro-6-deoxy-alpha-D-mannose(2-) <=> GDP-alpha-D-mannose  (intracellular)
   Genes: KP1_3711

26. GDP:D-mannose-1-phosphate guanylyltransferase, EC 2.7.7.22
   H(+) + GDP-alpha-D-mannose + phosphate <=> H(+) + GDP(2-) + alpha-D-mannose 1-phosphate(2-)  (intracellular)
   Genes: KP1_3703

27. D-mannose 6-phosphate 1,6-phosphomutase, EC 5.4.2.8
   alpha-D-mannose 1-phosphate(2-) <=> D-mannopyranose 6-phosphate(2-)  (intracellular)
   Genes: KP1_3702

28. D-mannose-6-phosphate aldose-ketose-isomerase, EC 5.3.1.8
   beta-D-fructofuranose 6-phosphate(2-) <=> D-mannopyranose 6-phosphate(2-)  (intracellular)
   Genes: KP1_2524

29. UTP:N-acetyl-alpha-D-glucosamine-1-phosphate uridylyltransferase, EC 2.7.7.23
   H(+) + diphosphate(3-) + UDP-N-acetyl-alpha-D-glucosamine(2-) <=> H(+) + UTP (3-) + N-acetyl-alpha-D-glucosamine 1-phosphate(2-)  (intracellular)
   Genes: KP1_5508

30. Acetyl-CoA:D-glucosamine-1-phosphate N-acetyltransferase, EC 2.3.1.157
   H(+) + CoA + N-acetyl-alpha-D-glucosamine 1-phosphate(2-) <=> acetyl-CoA(4-) + alpha-D-glucosamine 1-phosphate(1-)  (intracellular)
   Genes: KP1_5508

31. acetyl-CoA:D-glucosamine-6-phosphate N-acetyltransferase, EC 2.3.1.4
   H(+) + CoA + N-acetyl-D-glucosamine 6-phosphate <=> acetyl-CoA(4-) + 2-ammonio-2-deoxy-D-glucopyranose 6-phosphate(1-)  (intracellular)
   Genes: KP1_1648

32. N-Acetyl-D-glucosamine-6-phosphate amidohydrolase, EC 3.5.1.25
   H2O + N-acetyl-D-glucosamine 6-phosphate <=> acetate + 2-ammonio-2-deoxy-D-glucopyranose 6-phosphate(1-)  (intracellular)
   Genes: KP1_1648

33. D-Glucosamine 1-phosphate 1,6-phosphomutase, EC 5.4.2.10, 5.4.2.2
   alpha-D-glucosamine 1-phosphate(1-) <=> 2-ammonio-2-deoxy-D-glucopyranose 6-phosphate(1-)  (intracellular)
   Genes: KP1_4895

34. UTP:alpha-D-galactose-1-phosphate uridylyltransferase, EC 2.7.7.10
   H(+) + diphosphate(3-) + UDP-alpha-D-galactose <=> H(+) + UTP (3-) + alpha-D-galactose 1-phosphate(2-)  (intracellular)
   Genes: KP1_1716

35. ATP:D-galactose 1-phosphotransferase, EC 2.7.1.6
   H(+) + alpha-D-galactose 1-phosphate(2-) + ADP <=> ATP + D-galactopyranose  (intracellular)
   Genes: KP1_1715

36. UDP-glucose 4-epimerase, EC 5.1.3.2
   UDP-D-glucose(2-) <=> UDP-alpha-D-galactose  (intracellular)
   Genes: KP1_1717

37. ATP:alpha-D-glucose 6-phosphotransferase, EC 2.7.1.1, 2.7.1.2
   H(+) + alpha-D-glucose 6-phosphate(2-) + ADP <=> ATP + alpha-D-glucose  (intracellular)
   Genes: KP1_3989

38. Polyphosphate:D-glucose 6-phosphotransferase, EC 2.7.1.63
   an oligophosphate + alpha-D-glucose <=> an oligophosphate + alpha-D-glucose 6-phosphate(2-)  (intracellular)
   Genes: KP1_3989

39. ATP:D-fructose 6-phosphotransferase, EC 2.7.1.1, 2.7.1.4
   H(+) + ADP + beta-D-fructofuranose 6-phosphate(2-) <=> beta-D-fructofuranose + ATP  (intracellular)
   Genes: KP1_1197 or KP1_1434 or KP1_4345

40. UDP-glucuronate 4-epimerase, EC 5.1.3.6
   UDP-alpha-D-galacturonate <=> UDP-alpha-D-glucuronate(3-)  (intracellular)
   Genes: KP1_3699

41. UDP-N-acetyl-D-glucosamine 2-epimerase, EC 3.2.1.-, 3.2.1.183, 5.1.3.14
   H2O + UDP-N-acetyl-alpha-D-glucosamine(2-) <=> H(+) + UDP + N-acetyl-alpha-D-mannosamine  (intracellular)
   Genes: KP1_0148

42. R07660, EC 2.1.2.13
   H(+) + UDP-4-deoxy-4-formamido-beta-L-arabinose + (6S)-5,6,7,8-tetrahydrofolate <=> UDP-4-amino-4-deoxy-beta-L-arabinose + 10-formyltetrahydrofolate(2-)  (intracellular)
   Genes: KP1_5182

43. UDP-4-deoxy-4-formamido-L-arabinose:undecaprenyl-phosphate 4-deoxy-4-formamido-L-arabinosyltransferase, EC 2.4.2.-, 2.7.8.30, 2.7.8.-
   UDP-4-deoxy-4-formamido-beta-L-arabinose + ditrans,octacis-undecaprenyl phosphate <=> 4-deoxy-4-formamido-alpha-L-arabinopyranosyl di-trans,octa-cis-undecaprenyl phosphate + UDP  (intracellular)
   Genes: KP1_5184

44. UDP-N-acetyl-D-glucosamine 2-epimerase, EC 5.1.3.14
   UDP-N-acetyl-alpha-D-glucosamine(2-) <=> UDP-N-acetyl-alpha-D-mannosamine  (intracellular)
   Genes: KP1_0148

45. Phosphoenolpyruvate:UDP-N-acetyl-D-glucosamine 1-carboxyvinyl-transferase, EC 2.5.1.7
   UDP-N-acetyl-alpha-D-glucosamine(2-) + phosphoenolpyruvate <=> UDP-N-acetyl-3-O-(1-carboxylatovinyl)-alpha-D-glucosamine + phosphate  (intracellular)
   Genes: KP1_4910

46. N-Acetyl-D-glucosamine 6-phosphate 2-epimerase, EC 5.1.3.9
   N-acetyl-D-glucosamine 6-phosphate <=> N-acetyl-D-mannosamine-6-phosphate  (intracellular)
   Genes: KP1_4938

47. N-acetylmuramate 6-phosphate hydro-lyase (N-acetyl-D-glucosamine 6-phosphate forming), EC 4.2.1.126
   (R)-lactate + N-acetyl-D-glucosamine 6-phosphate <=> N-acetyl-beta-muramate 6-phosphate + H2O  (intracellular)
   Genes: KP1_5410

48. D-xylose xylohydrolase, EC 3.2.1.37
   H2O + 1,4-beta-D-Xylan <=> D-xylose + 1,4-beta-D-Xylan  (intracellular)
   Genes: KP1_0667

Genes: KP1_1307, KP1_2090, KP1_2520, KP1_4012, KP1_0264, KP1_1664, KP1_3989, KP1_3315, KP1_3726, KP1_3701, KP1_0760, KP1_0761, KP1_0762, KP1_0763, KP1_1482, KP1_1483, KP1_1484, KP1_1485, KP1_3458, KP1_3459, KP1_3460, KP1_1197, KP1_1434, KP1_4345, KP1_2524, KP1_3702, KP1_3709, KP1_3711, KP1_3703, KP1_1717, KP1_1716, KP1_1715, KP1_5507, KP1_1650, KP1_2111, KP1_0667, KP1_3699, KP1_5129, KP1_2110, KP1_5508, KP1_0148, KP1_1648, KP1_4895, KP1_5185, KP1_5182, KP1_5184, KP1_0149, KP1_4910, KP1_0209, KP1_4938, KP1_5411, KP1_5410, KP1_2096, KP1_2226, KP1_1651

Subsystem: Amino sugar and nucleotide sugar metabolism